A KEGG organism pathway
Organism: Limnohabitans sp. INBF002 (Prokaryotes > Bacteria > Betaproteobacteria > Limnohabitans)
The steps and any description are KEGG's general ones. This genome's genes are matched to them by orthology.
Only part of this genome's gene assignments is listed here.

[Genes]
folA (LINBF2_17100): dihydrofolate reductase [K00287; EC 1.5.1.3]
metH2 (LINBF2_00360): 5-methyltetrahydrofolate--homocysteine methyltransferase [K00548; EC 2.1.1.13]
metH1 (LINBF2_00390): 5-methyltetrahydrofolate--homocysteine methyltransferase [K00548; EC 2.1.1.13]
thyA (LINBF2_17090): thymidylate synthase [K00560; EC 2.1.1.45]
glyA (LINBF2_16800): glycine hydroxymethyltransferase [K00600; EC 2.1.2.1]

This pathway is Folate transport and metabolism - Limnohabitans sp. INBF002.
KEGG pathway limi04981
Class: Organismal Systems > Digestive system
